One subsystem of Holdemania_filiformis_VPI_J1_31B_1_DSM_12042 (opencobra/cobratoolbox), a genome-scale metabolic model of Holdemania filiformis: 26 reactions and 5 genes.

reaction | equation | compartment | EC | gene rule | PMID
3-oxoacyl-[acyl-carrier-protein] reductase (n-C10:0) | H+ + 3-Oxodecanoyl-[acyl-carrier protein] + NADPH <-> (R)-3-Hydroxydecanoyl-[acyl-carrier protein] + NADP+ | cytosol | 1.1.1.100, 2.3.1.-, 2.3.1.85 | 545696.5.peg.1430 or 545696.5.peg.1609 or 545696.5.peg.2606 or 545696.5.peg.3175 or 545696.5.peg.665 | -
10-methyl-3-oxo-undecanoyl-ACPNADP+ oxidoreductase | H+ + NADPH + 10-methyl-3-oxo-undecanoyl-ACP <-> NADP+ + 10-methyl-3-hydroxy-undecanoyl-ACP | cytosol | - | 545696.5.peg.1430 or 545696.5.peg.1609 or 545696.5.peg.2606 or 545696.5.peg.3175 or 545696.5.peg.665 | -
10-methyl-3-oxo-dodecanoyl-ACPNADP+ oxidoreductase | H+ + NADPH + 10-methyl-3-oxo-dodecanoyl-ACP <-> NADP+ + 10-methyl-3-hydroxy-dodecanoyl-ACP | cytosol | - | 545696.5.peg.1430 or 545696.5.peg.1609 or 545696.5.peg.2606 or 545696.5.peg.3175 or 545696.5.peg.665 | -
11-methyl-3-oxo-dodecanoyl-ACPNADP+ oxidoreductase | H+ + NADPH + 11-methyl-3-oxo-dodecanoyl-ACP <-> NADP+ + 11-methyl-3-hydroxy-dodecanoyl-ACP | cytosol | - | 545696.5.peg.1430 or 545696.5.peg.1609 or 545696.5.peg.2606 or 545696.5.peg.3175 or 545696.5.peg.665 | -
3-oxoacyl-[acyl-carrier-protein] reductase (n-C12:0) | H+ + NADPH + 3-Oxododecanoyl-[acyl-carrier protein] <-> NADP+ + (R)-3-Hydroxydodecanoyl-[acyl-carrier protein] | cytosol | 1.1.1.100, 2.3.1.-, 2.3.1.85 | 545696.5.peg.1430 or 545696.5.peg.1609 or 545696.5.peg.2606 or 545696.5.peg.3175 or 545696.5.peg.665 | -
12-methyl-3-oxo-tridecanoyl-ACPNADP+ oxidoreductase | H+ + NADPH + 12-methyl-3-oxo-tridecanoyl-ACP <-> NADP+ + 12-methyl-3-hydroxy-tridecanoyl-ACP | cytosol | - | 545696.5.peg.1430 or 545696.5.peg.1609 or 545696.5.peg.2606 or 545696.5.peg.3175 or 545696.5.peg.665 | -
12-methyl-3-oxo-tetra-decanoyl-ACPNADP+ oxidoreductase | H+ + NADPH + 12-methyl-3-oxo-tetra-decanoyl-ACP <-> NADP+ + 12-methyl-3-hydroxy-tetra-decanoyl-ACP | cytosol | - | 545696.5.peg.1430 or 545696.5.peg.1609 or 545696.5.peg.2606 or 545696.5.peg.3175 or 545696.5.peg.665 | -
13-methyl-3-oxo-tetra-decanoyl-ACPNADP+ oxidoreductase | H+ + NADPH + 13-methyl-3-oxo-tetra-decanoyl-ACP <-> NADP+ + 13-methyl-3-hydroxy-tetra-decanoyl-ACP | cytosol | - | 545696.5.peg.1430 or 545696.5.peg.1609 or 545696.5.peg.2606 or 545696.5.peg.3175 or 545696.5.peg.665 | -
3-oxoacyl-[acyl-carrier-protein] reductase (n-C14:0) | H+ + NADPH + 3-Oxotetradecanoyl-[acyl-carrier protein] <-> NADP+ + (R)-3-Hydroxytetradecanoyl-[acyl-carrier protein] | cytosol | 1.1.1.100, 2.3.1.-, 2.3.1.85 | 545696.5.peg.1430 or 545696.5.peg.1609 or 545696.5.peg.2606 or 545696.5.peg.3175 or 545696.5.peg.665 | -
14-methyl-3-oxo-pentadecanoyl-ACPNADP+ oxidoreductase | H+ + NADPH + 14-methyl-3-oxo-pentadecanoyl-ACP <-> NADP+ + 14-methyl-3-hydroxy-pentadecanoyl-ACP | cytosol | - | 545696.5.peg.1430 or 545696.5.peg.1609 or 545696.5.peg.2606 or 545696.5.peg.3175 or 545696.5.peg.665 | -
14-methyl-3-oxo-hexa-decanoyl-ACPNADP+ oxidoreductase | H+ + NADPH + 14-methyl-3-oxo-hexa-decanoyl-ACP <-> NADP+ + 14-methyl-3-hydroxy-hexa-decanoyl-ACP | cytosol | - | 545696.5.peg.1430 or 545696.5.peg.1609 or 545696.5.peg.2606 or 545696.5.peg.3175 or 545696.5.peg.665 | -
15-methyl-3-oxo-hexa-decanoyl-ACPNADP+ oxidoreductase | H+ + NADPH + 15-methyl-3-oxo-hexa-decanoyl-ACP <-> NADP+ + 15-methyl-3-hydroxy-hexa-decanoyl-ACP | cytosol | - | 545696.5.peg.1430 or 545696.5.peg.1609 or 545696.5.peg.2606 or 545696.5.peg.3175 or 545696.5.peg.665 | -
3-oxoacyl-[acyl-carrier-protein] reductase (n-C16:0) | H+ + NADPH + 3-Oxohexadecanoyl-[acyl-carrier protein] <-> NADP+ + R-3-hydroxypalmitoyl-[acyl-carrier protein] | cytosol | 1.1.1.100, 2.3.1.-, 2.3.1.85 | 545696.5.peg.1430 or 545696.5.peg.1609 or 545696.5.peg.2606 or 545696.5.peg.3175 or 545696.5.peg.665 | -
3-oxoacyl-[acyl-carrier-protein] reductase (n-C18:0) | H+ + NADPH + 3-Oxooctadecanoyl-[acyl-carrier protein] <-> NADP+ + (R)-3-Hydroxyoctadecanoyl-[acyl-carrier protein] | cytosol | 1.1.1.100 | 545696.5.peg.1430 or 545696.5.peg.1609 or 545696.5.peg.2606 or 545696.5.peg.3175 or 545696.5.peg.665 | -
3-oxoacyl-[acyl-carrier-protein] reductase (n-C4:0) | H+ + NADPH + Acetoacetyl-ACP <-> NADP+ + (3R)-3-Hydroxyacyl-[acyl-carrier protein] | cytosol | 1.1.1.100 | 545696.5.peg.1430 or 545696.5.peg.1609 or 545696.5.peg.2606 or 545696.5.peg.3175 or 545696.5.peg.665 | -
4-methyl-3-oxo-pentanoyl-ACPNADP+ oxidoreductase | H+ + NADPH + 4-methyl-3-oxo-pentanoyl-ACP <-> NADP+ + 4-methyl-3-hydroxy-pentanoyl-ACP | cytosol | - | 545696.5.peg.1430 or 545696.5.peg.1609 or 545696.5.peg.2606 or 545696.5.peg.3175 or 545696.5.peg.665 | -
4-methyl-3-oxo-hexanoyl-ACPNADP+ oxidoreductase | H+ + NADPH + 4-methyl-3-oxo-hexanoyl-ACP <-> NADP+ + 4-methyl-3-hydroxy-hexanoyl-ACP | cytosol | - | 545696.5.peg.1430 or 545696.5.peg.1609 or 545696.5.peg.2606 or 545696.5.peg.3175 or 545696.5.peg.665 | -
5-methyl-3-oxo-hexanoyl-ACPNADP+ oxidoreductase | H+ + NADPH + 5-methyl-3-oxo-hexanoyl-ACP <-> NADP+ + 5-methyl-3-hydroxy-hexanoyl-ACP | cytosol | - | 545696.5.peg.1430 or 545696.5.peg.1609 or 545696.5.peg.2606 or 545696.5.peg.3175 or 545696.5.peg.665 | -
3-oxoacyl-[acyl-carrier-protein] reductase (n-C6:0) | H+ + NADPH + 3-Oxohexanoyl-[acyl-carrier protein] <-> NADP+ + (R)-3-Hydroxyhexanoyl-[acyl-carrier protein] | cytosol | 1.1.1.100, 2.3.1.-, 2.3.1.85 | 545696.5.peg.1430 or 545696.5.peg.1609 or 545696.5.peg.2606 or 545696.5.peg.3175 or 545696.5.peg.665 | -
6-methyl-3-oxo-heptanoyl-ACPNADP+ oxidoreductase | H+ + NADPH + 6-methyl-3-oxo-heptanoyl-ACP <-> NADP+ + 6-methyl-3-hydroxy-heptanoyl-ACP | cytosol | - | 545696.5.peg.1430 or 545696.5.peg.1609 or 545696.5.peg.2606 or 545696.5.peg.3175 or 545696.5.peg.665 | -
6-methyl-3-oxo-octanoyl-ACPNADP+ oxidoreductase | H+ + NADPH + 6-methyl-3-oxo-octanoyl-ACP <-> NADP+ + 6-methyl-3-hydroxy-octanoyl-ACP | cytosol | - | 545696.5.peg.1430 or 545696.5.peg.1609 or 545696.5.peg.2606 or 545696.5.peg.3175 or 545696.5.peg.665 | -
7-methyl-3-oxo-octanoyl-ACPNADP+ oxidoreductase | H+ + NADPH + 7-methyl-3-oxo-octanoyl-ACP <-> NADP+ + 7-methyl-3-hydroxy-octanoyl-ACP | cytosol | - | 545696.5.peg.1430 or 545696.5.peg.1609 or 545696.5.peg.2606 or 545696.5.peg.3175 or 545696.5.peg.665 | -
3-oxoacyl-[acyl-carrier-protein] reductase (n-C8:0) | H+ + NADPH + 3-Oxooctanoyl-[acyl-carrier protein] <-> NADP+ + (R)-3-Hydroxyoctanoyl-[acyl-carrier protein] | cytosol | 1.1.1.100, 2.3.1.-, 2.3.1.85 | 545696.5.peg.1430 or 545696.5.peg.1609 or 545696.5.peg.2606 or 545696.5.peg.3175 or 545696.5.peg.665 | -
8-methyl-3-oxo-decanoyl-ACPNADP+ oxidoreductase | H+ + NADPH + 8-methyl-3-oxo-decanoyl-ACP <-> NADP+ + 8-methyl-3-hydroxy-decanoyl-ACP | cytosol | - | 545696.5.peg.1430 or 545696.5.peg.1609 or 545696.5.peg.2606 or 545696.5.peg.3175 or 545696.5.peg.665 | -
8-methyl-3-oxo-nonanoyl-ACPNADP+ oxidoreductase | H+ + NADPH + 8-methyl-3-oxo-nonanoyl-ACP <-> NADP+ + 8-methyl-3-hydroxy-nonanoyl-ACP | cytosol | - | 545696.5.peg.1430 or 545696.5.peg.1609 or 545696.5.peg.2606 or 545696.5.peg.3175 or 545696.5.peg.665 | -
9-methyl-3-oxo-decanoyl-ACPNADP+ oxidoreductase | H+ + NADPH + 9-methyl-3-oxo-decanoyl-ACP <-> NADP+ + 9-methyl-3-hydroxy-decanoyl-ACP | cytosol | - | 545696.5.peg.1430 or 545696.5.peg.1609 or 545696.5.peg.2606 or 545696.5.peg.3175 or 545696.5.peg.665 | -

Subsystem: Fatty acid synthesis